One subsystem of BPE_RA3 (Devlin-Moyer/macaw), a genome-scale metabolic model of an organism or community that the file does not name: 5 reactions and 10 genes.

reaction | equation | compartment | EC | gene rule | PMID
epsilon-Caprolactone lactonohydrolase | H2O + epsilon-Caprolactone <=> 6-Hydroxyhexanoic acid | system | 3.1.1.17, 3.1.1.83 | BP0144 or BP2097 or BP0285 | -
6-oxohexanoate:NADP+ oxidoreductase | H2O + NADP+ + Adipate semialdehyde <=> NADPH + H+ + Adipate | system | 1.2.1.4, 1.2.1.63 | BP3624 | -
dicarboxylate acyl-coa dehydrogenase (c6:0) | FAD + Adipyl-CoA <=> FADH2 + 5-Carboxy-2-pentenoyl-CoA | system | 1.3.99.- | BP1445 or BP3308 or BP3191 or BP0634 or BP0310 or BP0625 | -
6-aminohexanoate-cyclic-oligomer amidohydrolase | H2O + 6-Aminohexanoate cyclic oligomer <=> [N-(6-Aminohexanoyl)]n | system | 3.5.1.117 | BP3624 | -
R10979 | [N-(6-Aminohexanoyl)]n <=> N-(6-Aminohexanoyl)-6-aminohexanoate | system | 3.5.1.46, 3.5.1.117 | BP3624 | -

Subsystem: Caprolactam degradation